One subsystem of Path2Models BMID000000141811, a genome-scale metabolic model of Bacillus coagulans 36D1: 21 reactions and 37 genes.
The model assigns no subsystems; reactions are grouped by the KEGG pathway of their KEGG reaction, so a group may be only a fragment of its pathway. Arrows are two-way because the pipeline did not curate directions.

1. D-fructose-1,6-bisphosphate D-glyceraldehyde-3-phosphate-lyase (glycerone-phosphate-forming), EC 4.1.2.13
   D-fructofuranose 1,6-bisphosphate(4-) ⇌ D-glyceraldehyde 3-phosphate + glycerone phosphate  (intracellular)
   Genes: Bcoa_1434 or Bcoa_1843 or MetaCyc_GH5A_1419_MONOMER or MetaCyc_GH5A_1816_MONOMER

2. D-glyceraldehyde-3-phosphate aldose-ketose-isomerase, EC 5.3.1.1
   glycerone phosphate ⇌ D-glyceraldehyde 3-phosphate  (intracellular)
   Genes: Bcoa_2219 or MetaCyc_GH5A_2188_MONOMER

3. D-Fructose 1-phosphate D-glyceraldehyde-3-phosphate-lyase, EC 4.1.2.13
   D-glyceraldehyde + glycerone phosphate ⇌ D-fructofuranose 1-phosphate(2-)  (intracellular)
   Genes: Bcoa_1434 or Bcoa_1843

4. Protein-N(pai)-phosphohistidine:sugar N(pai)-phosphotransferase, EC 2.7.1.69
   2 H(+) + Protein histidine + D-fructofuranose 1-phosphate(2-) ⇌ beta-D-fructofuranose + Protein N(pi)-phospho-L-histidine  (intracellular)
   Genes: Bcoa_1921

5. Protein-N(pai)-phosphohistidine:sugar N(pai)-phosphotransferase, EC 2.7.1.69
   2 H(+) + D-mannopyranose 6-phosphate(2-) + Protein histidine ⇌ D-mannopyranose + Protein N(pi)-phospho-L-histidine  (intracellular)
   Genes: Bcoa_0642 or Bcoa_0643 or Bcoa_0644 or Bcoa_0645 or Bcoa_0824 or Bcoa_0825 or Bcoa_0827 or Bcoa_1652 or Bcoa_1653 or Bcoa_1654 or Bcoa_1655

6. ATP:D-mannose 6-phosphotransferase, EC 2.7.1.1, 2.7.1.7
   H(+) + D-mannopyranose 6-phosphate(2-) + ADP ⇌ D-mannopyranose + ATP  (intracellular)
   Genes: Bcoa_0642 or Bcoa_0643 or Bcoa_0644 or Bcoa_0645 or Bcoa_0824 or Bcoa_0825 or Bcoa_0827 or Bcoa_1652 or Bcoa_1653 or Bcoa_1654 or Bcoa_1655

7. D-Glucitol:NAD+ 2-oxidoreductase, EC 1.1.1.12, 1.1.1.14, 1.1.1.15, 1.1.1.9
   H(+) + NADH(2-) + beta-D-fructofuranose ⇌ D-glucitol + NAD(+)  (intracellular)
   Genes: Bcoa_0599

8. alpha-D-Glucose aldose-ketose-isomerase, EC 5.3.1.5
   alpha-D-glucose ⇌ beta-D-fructofuranose  (intracellular)
   Genes: Bcoa_0752

9. ATP:D-fructose 6-phosphotransferase, EC 2.7.1.1, 2.7.1.4
   H(+) + ADP + beta-D-fructofuranose 6-phosphate(2-) ⇌ beta-D-fructofuranose + ATP  (intracellular)
   Genes: Bcoa_0306 or MetaCyc_GH5A_305_MONOMER

10. ATP:D-fructose 1-phosphotransferase, EC 2.7.1.3
   H(+) + ADP + D-fructofuranose 1-phosphate(2-) ⇌ beta-D-fructofuranose + ATP  (intracellular)
   Genes: Bcoa_1921

11. ATP:D-fructose-1-phosphate 6-phosphotransferase, EC 2.7.1.56
   H(+) + D-fructofuranose 1,6-bisphosphate(4-) + ADP ⇌ ATP + D-fructofuranose 1-phosphate(2-)  (intracellular)
   Genes: Bcoa_2878 or MetaCyc_GH5A_2843_MONOMER

12. L-Rhamnulose-1-phosphate lactaldehyde-lyase, EC 4.1.2.19
   (S)-lactaldehyde + glycerone phosphate ⇌ L-rhamnulose 1-phosphate(2-)  (intracellular)
   Genes: Bcoa_0132 or MetaCyc_GH5A_132_MONOMER

13. ATP:L-rhamnulose 1-phosphotransferase, EC 2.7.1.5
   H(+) + L-rhamnulose 1-phosphate(2-) + ADP ⇌ L-rhamnulose + ATP  (intracellular)
   Genes: Bcoa_0134 or MetaCyc_GH5A_134_MONOMER

14. L-Rhamnose ketol-isomerase, EC 5.3.1.14
   L-rhamnulose ⇌ L-rhamnopyranose  (intracellular)
   Genes: Bcoa_0133 or MetaCyc_GH5A_133_MONOMER

15. R02438
   L-rhamnofuranose ⇌ L-rhamnopyranose  (intracellular)

16. ATP:D-fructose-6-phosphate 1-phosphotransferase, EC 2.7.1.11
   H(+) + D-fructofuranose 1,6-bisphosphate(4-) + ADP ⇌ ATP + beta-D-fructofuranose 6-phosphate(2-)  (intracellular)
   Genes: Bcoa_2516 or Bcoa_1437 or MetaCyc_GH5A_2482_MONOMER

17. D-Fructose-1,6-bisphosphate 1-phosphohydrolase, EC 3.1.3.11
   H2O + D-fructofuranose 1,6-bisphosphate(4-) ⇌ beta-D-fructofuranose 6-phosphate(2-) + phosphate  (intracellular)
   Genes: Bcoa_1437 or Bcoa_2516 or MetaCyc_GH5A_1422_MONOMER

18. D-mannose-6-phosphate aldose-ketose-isomerase, EC 5.3.1.8
   beta-D-fructofuranose 6-phosphate(2-) ⇌ D-mannopyranose 6-phosphate(2-)  (intracellular)
   Genes: Bcoa_0535 or MetaCyc_GH5A_534_MONOMER

19. D-mannose 6-phosphate 1,6-phosphomutase, EC 5.4.2.8
   alpha-D-mannose 1-phosphate(2-) ⇌ D-mannopyranose 6-phosphate(2-)  (intracellular)
   Genes: MetaCyc_GH5A_1098_MONOMER

20. diphosphate:D-fructose-6-phosphate 1-phosphotransferase, EC 2.7.1.90
   H(+) + D-fructofuranose 1,6-bisphosphate(4-) + phosphate ⇌ diphosphate(3-) + beta-D-fructofuranose 6-phosphate(2-)  (intracellular)
   Genes: Bcoa_1437 or Bcoa_2516 or MetaCyc_GH5A_2482_MONOMER

21. GTP:alpha-D-mannose-1-phosphate guanylyltransferase, EC 2.7.7.13
   H(+) + GTP + alpha-D-mannose 1-phosphate(2-) ⇌ diphosphate(3-) + GDP-alpha-D-mannose  (intracellular)

Genes: Bcoa_1434, Bcoa_1843, MetaCyc_GH5A_1419_MONOMER, MetaCyc_GH5A_1816_MONOMER, Bcoa_2219, MetaCyc_GH5A_2188_MONOMER, Bcoa_2516, Bcoa_1437, MetaCyc_GH5A_2482_MONOMER, MetaCyc_GH5A_1422_MONOMER, Bcoa_1921, Bcoa_0599, Bcoa_0752, Bcoa_0642, Bcoa_0643, Bcoa_0644, Bcoa_0645, Bcoa_0824, Bcoa_0825, Bcoa_0827, Bcoa_1652, Bcoa_1653, Bcoa_1654, Bcoa_1655, Bcoa_0306, MetaCyc_GH5A_305_MONOMER, Bcoa_0535, MetaCyc_GH5A_534_MONOMER, Bcoa_2878, MetaCyc_GH5A_2843_MONOMER, Bcoa_0133, MetaCyc_GH5A_133_MONOMER, Bcoa_0134, MetaCyc_GH5A_134_MONOMER, Bcoa_0132, MetaCyc_GH5A_132_MONOMER, MetaCyc_GH5A_1098_MONOMER

Subsystem: Fructose and mannose metabolism